A KEGG organism pathway
Organism: Xylella fastidiosa M23 (Prokaryotes > Bacteria > other Gammaproteobacteria > Xylella)
Projected from a reference pathway through KEGG orthologs, so not all of it need apply to this organism.

[Genes]
* XfasM23_1967: D-alanine--D-alanine ligase [K01921; EC 6.3.2.4]
* XfasM23_1923: alanine racemase [K01775; EC 5.1.1.1]
* XfasM23_1972: UDP-N-acetylmuramoylalanyl-D-glutamyl-2,6-diaminopimelate--D-alanyl-D-alanyl ligase [K01929; EC 6.3.2.10]
* XfasM23_1971: phospho-N-acetylmuramoyl-pentapeptide-transferase [K01000; EC 2.7.8.13]
* XfasM23_1969: UDP-N-acetylglucosamine--N-acetylmuramyl-(pentapeptide) pyrophosphoryl-undecaprenol N-acetylglucosamine transferase [K02563; EC 2.4.1.227]
* XfasM23_1902: peptidase M15B and M15C DD-carboxypeptidase VanY/endolysin [K07260; EC 3.4.17.14]

This pathway is Vancomycin resistance - Xylella fastidiosa M23.
KEGG pathway xfn01502
Class: Human Diseases > Drug resistance: antimicrobial

Vancomycin (VCM) is a glycopeptide antibiotic agent that inhibits the synthesis of peptidolgycan in the production of bacterial cell walls. It is active in most Gram-positive bacteria and acts by binding to the D-Ala-D-Ala C-terminus of pentapeptide, thus blocking the addition of subunits to the peptidoglycan backbone. The resistance to VCM was first described among enterococci in the late 1980s in Europe. Subsequently, vancomycin-resistant enteococci (VRE) have been observed in many countries. The genes encoding resistance are carried on plasmids that can tranfer themselves from cell to cell and on tranponsons that can jump from plamids to the chromosome. Up to now, at least six resistance operon types are characterized, namely VanA, VanB, VanC, VanD, VanE and VanG. The VanA and VanB operons are detected on plasmids or in the chromosome, whereas the rest are found in the chromosome. In addition, Streptomyces, which is non-pathogenic, non-glycopeptide-producing actinomycete, also shows high-level resistance to VCM. In Streptomyces, novel genes (vanK and vanJ) are characterized with no counterparts found in the resistance clusters of pathogenic bacteria. The expression of vancomycin resistance pathway is induced by the VanS-VanR two component system, and D-Ala-D-Lac or D-Ala-D-Ser dipsipeptides are formed in place of D-Ala-D-Ala dipeptide. Thus, VCM cannot bind to pentadepsipeptide[D-Lac] or pentadepsipeptide[D-Ser]. The D-Ala-D-Lac variation shows high levels of resistance to VCM, especially in VanA type, wheras the D-Ala-D-Ser variation shows low levels of resistance. The modified pepidoglycan can interact with cross-linking enzymes (PBPs), thus cell wall is successfully formed.
